One subsystem of EMBL GEMs Bradyrhizobium elkanii WSM2783, a genome-scale metabolic model of Bradyrhizobium elkanii WSM2783: 3 reactions and 4 genes.
The model file names no subsystems; reactions are grouped by the subsystem or pathway that their identifiers have in BiGG, VMH, KEGG or MetaCyc, so a group may be only a fragment of its pathway.

- ATP + Deoxycytidine → ADP + DCMP + H+ in the cytosol. Deoxycytidine kinase (EC 2.7.1.145, 2.7.1.213, 2.7.1.74), no gene assigned.
- ATP + N2-Formyl-N1-(5-phospho-D-ribosyl)glycinamide + L-Glutamine + H2O → ADP + 2-(Formamido)-N1-(5-phospho-D-ribosyl)acetamidine + L-Glutamate + 2 H+ + Phosphate in the cytosol. Phosphoribosylformylglycinamidine synthase (EC 6.3.5.3), encoded by WP_028166376.1 and WP_028166377.1 and WP_028166382.1.
- 2 H2O + O2 + Urate → Allantoin + CO2 + Hydrogen peroxide in the cytosol. Uricase (EC 1.7.3.3), encoded by WP_028164386.1.

Genes: WP_028166376.1, WP_028166377.1, WP_028166382.1, WP_028164386.1

Subsystem: Nucleotides and nucleic acids